One subsystem of Model Exported from COBRA Toolbox (emilpaulitz/PCM), a genome-scale metabolic model of an organism or community that the file does not name: 3 reactions and 1 gene.

reaction | equation | compartment | EC | gene rule | PMID
NAD+:glycine ADP-D-ribosyltransferase (dehydroalanine-producing) | NAD+ + Glycine + H+, proton + [Protein]-L-cysteine → 3 H2O, water + ADP-5-ethyl-4-methylthiazole-2-carboxylate + Nicotinamide + [Protein]-dehydroalanine | chloroplast | 2.4.2.60 | At5g54770 | -
R10711 | H2O, water + ADP-5-ethyl-4-methylthiazole-2-carboxylate ⇌ Adenosine 5-monophosphate + 2 H+, proton + 2-(2-Carboxy-4-methylthiazol-5-yl)ethyl phosphate | chloroplast | - | At5g54770 | -
unknown reaction; added to make thiamine phostphate biosynthesis possible | H+, proton + Hydrosulfide + [Protein]-dehydroalanine → [Protein]-L-cysteine | chloroplast | - | - | -

Subsystem: MetaCyc:thiazole component of thiamine diphosphate biosynthesis III